36839.0 (lanl/friendlyNets): Biotin metabolism
Organism: Clostridium felsineum
4 reactions and 4 genes.
The model file names no subsystems; reactions are grouped by the subsystem or pathway that their identifiers have in BiGG, VMH, KEGG or MetaCyc, so a group may be only a fragment of its pathway.

1. Biotin:CoA ligase (AMP-forming), EC 6.2.1.11, 6.3.4.10, 6.3.4.11
   BIOT + ATP -> PPi + Biotinyl-5-AMP  (cytosol)
   Genes: WP_242951672.1 or WP_077852395.1

2. Biotinyl-5'-AMP:apo-[carboxylase] ligase (AMP-forming), EC 6.3.4.10, 6.3.4.11, 6.3.4.15
   Biotinyl-5-AMP + Apo-[carboxylase] <-> AMP + H+ + Holo-[carboxylase]  (cytosol)
   Genes: WP_242951672.1 or WP_077852395.1

3. S-Adenosyl-L-methionine:8-amino-7-oxononanoate aminotransferase, EC 2.6.1.62
   8-Amino-7-oxononanoate + S-Adenosyl-L-methionine <-> 7-8-Diaminononanoate + S-Adenosyl-4-methylthio-2-oxobutanoate  (cytosol)
   Genes: WP_077852041.1

4. 7,8-Diaminononanoate:carbon-dioxide cyclo-ligase, EC 6.3.3.3
   ATP + CO2 + 7-8-Diaminononanoate -> Dethiobiotin + ADP + Phosphate + 3 H+  (cytosol)
   Genes: WP_077851971.1